model_modified (SysBioChalmers/EnzymeConstrained_humanModels): Tryptophan metabolism
Organism: Homo sapiens
6 reactions and 10 genes.

1. HMR_3164, EC 4.2.1.17
   crotonyl-CoA + H2O → (S)-3-hydroxybutyryl-CoA  (mitochondria)
   Genes: HADHA and EHHADH and ECHS1
   Evidence: PMID 1735445, 8012501, 8188243, 13295248

2. HMR_3166, EC 1.1.1.35, 1.1.1.211
   (S)-3-hydroxybutyryl-CoA + NAD+ → acetoacetyl-CoA + H+ + NADH  (mitochondria)
   Genes: HSD17B10 and HADHA and HADH
   Evidence: PMID 10231530, 10329704, 1651711, 1735445, 6773478, 7150615, 8188243, 8687463, 9553139

3. HMR_3885, EC 2.3.1.9
   acetoacetyl-CoA + CoA ⇌ 2 acetyl-CoA  (mitochondria)
   Genes: ACAT1
   Evidence: PMID 10064897, 10806397, 1121274, 11330060, 15733928, 1679347, 16927236, 17236799, 1735445, 1979337, 3194209, 6131897, 6378901, 7911016, 8241273, 3709573

4. HMR_8563, EC 1.2.1.4, 1.2.1.5
   H2O + indole-3-acetaldehyde + NAD+ → 2 H+ + indoleacetate + NADH  (mitochondria)
   Genes: ALDH1B1

5. HMR_8564, EC 2.6.1.7
   AKG + kynurenine → 4-(2-aminophenyl)-2,4-dioxobutanoate + glutamate  (cytosol)
   Genes: KYAT3 or KYAT1

6. HMR_8566, EC 1.14.14.1
   H+ + melatonin + NADPH + O2 → 6-hydroxymelatonin + H2O + NADP+  (cytosol)
   Genes: CYP1A1

Genes: HADHA, EHHADH, ECHS1, HSD17B10, HADH, ACAT1, ALDH1B1, KYAT3, KYAT1, CYP1A1